# One carbon pool by folate - Salmonella enterica subsp. enterica serovar Typhi Ty2
KEGG pathway stt00670
Organism: Salmonella enterica subsp. enterica serovar Typhi Ty2 (Prokaryotes > Bacteria > Enterobacteria > Salmonella)
The steps and any description are KEGG's general ones. This genome's genes are matched to them by orthology.
Class: Metabolism > Metabolism of cofactors and vitamins

C1-unit interconversion, prokaryotes (module M00140, partly present):
1) Tetrahydrofolate <=> 5,10-Methylenetetrahydrofolate. 5,10-Methylenetetrahydrofolate + Glycine + H2O <=> Tetrahydrofolate + L-Serine (R00945, EC 2.1.2.1). Catalysed by glycine hydroxymethyltransferase: glyA (t0301), t3514.
2) 5,10-Methylenetetrahydrofolate <=> 5,10-Methenyltetrahydrofolate. 5,10-Methylenetetrahydrofolate + NADP+ <=> 5,10-Methenyltetrahydrofolate + NADPH (R01220, EC 1.5.1.5). Catalysed by methylenetetrahydrofolate dehydrogenase (NADP+) / methenyltetrahydrofolate cyclohydrolase: folD (t2321).
3) 5,10-Methenyltetrahydrofolate <=> 10-Formyltetrahydrofolate. 5,10-Methenyltetrahydrofolate + H2O <=> 10-Formyltetrahydrofolate + H+ (R01655, EC 3.5.4.9). Catalysed by methylenetetrahydrofolate dehydrogenase (NADP+) / methenyltetrahydrofolate cyclohydrolase: folD.
4) 10-Formyltetrahydrofolate <=> Tetrahydrofolate. Reaction R00943. No gene is listed for this step.

Further reactions:
  L-Methionine => S-Adenosyl-L-methionine. Orthophosphate + Diphosphate + S-Adenosyl-L-methionine <=> ATP + L-Methionine + H2O (R00177, EC 2.5.1.6). Catalysed by S-adenosylmethionine synthetase: metK (t3002).
  5-Methyltetrahydrofolate <=> Tetrahydrofolate. 5-Methyltetrahydrofolate + L-Homocysteine <=> Tetrahydrofolate + L-Methionine (R00946, EC 2.1.1.13). Catalysed by 5-methyltetrahydrofolate--homocysteine methyltransferase: metH (t4115).
  Tetrahydrofolate <=> 5,10-Methylenetetrahydrofolate. [Protein]-S8-aminomethyldihydrolipoyllysine + Tetrahydrofolate <=> Dihydrolipoylprotein + 5,10-Methylenetetrahydrofolate + Ammonia (R04125, EC 2.1.2.10). Catalysed by glycine cleavage system T protein (aminomethyltransferase): gcvT (t2973).
  5,10-Methylenetetrahydrofolate <=> Dihydrofolate. dUMP + 5,10-Methylenetetrahydrofolate <=> Dihydrofolate + dTMP (R02101, EC 2.1.1.45). Catalysed by thymidylate synthase: thyA (t2910).
  Dihydrofolate <=> Tetrahydrofolate. Tetrahydrofolate + NAD+ <=> Dihydrofolate + NADH + H+ (R00936, EC 1.5.1.3). Catalysed by dihydrofolate reductase: folA (t0090).
  Dihydrofolate <=> Tetrahydrofolate. Tetrahydrofolate + NADP+ <=> Dihydrofolate + NADPH + H+ (R00939, EC 1.5.1.3). Catalysed by dihydrofolate reductase: folA.
  5,10-Methylenetetrahydrofolate => 5-Methyltetrahydrofolate. 5-Methyltetrahydrofolate + NAD+ <=> 5,10-Methylenetetrahydrofolate + NADH + H+ (R07168, EC 1.5.1.54). Catalysed by methylenetetrahydrofolate reductase (NADH): metF (t3511).
  5,10-Methenyltetrahydrofolate => Folinic acid. Folinic acid <=> 5,10-Methenyltetrahydrofolate + H2O (R02300, EC 2.1.2.10). Catalysed by glycine cleavage system T protein (aminomethyltransferase): gcvT.
  Folinic acid => 5,10-Methenyltetrahydrofolate. ATP + Folinic acid + H+ <=> ADP + Orthophosphate + 5,10-Methenyltetrahydrofolate (R02301, EC 6.3.3.2). Catalysed by 5-formyltetrahydrofolate cyclo-ligase: t2979.
  5,10-Methenyltetrahydrofolate => Tetrahydrofolate. 5'-Phosphoribosylglycinamide + 5,10-Methenyltetrahydrofolate + H2O <=> 5'-Phosphoribosyl-N-formylglycinamide + Tetrahydrofolate (R04326, EC 2.1.2.2). Catalysed by phosphoribosylglycinamide formyltransferase 1: purN (t0357).
  10-Formyltetrahydrofolate => Tetrahydrofolate. 10-Formyltetrahydrofolate + H2O <=> Formate + Tetrahydrofolate (R00944, EC 3.5.1.10). Catalysed by formyltetrahydrofolate deformylase: purU (t1667).
  10-Formyltetrahydrofolate <=> Tetrahydrofolate. 10-Formyltetrahydrofolate + 5'-Phosphoribosylglycinamide <=> Tetrahydrofolate + 5'-Phosphoribosyl-N-formylglycinamide (R04325, EC 2.1.2.2). Catalysed by phosphoribosylglycinamide formyltransferase 1: purN.
  10-Formyltetrahydrofolate <=> Tetrahydrofolate. 10-Formyltetrahydrofolate + 1-(5'-Phosphoribosyl)-5-amino-4-imidazolecarboxamide <=> Tetrahydrofolate + 1-(5'-Phosphoribosyl)-5-formamido-4-imidazolecarboxamide (R04560, EC 2.1.2.3). Catalysed by phosphoribosylaminoimidazolecarboxamide formyltransferase / IMP cyclohydrolase: purH (t3455).
  Folate => Tetrahydrofolate. Tetrahydrofolate + 2 NAD+ <=> Folate + 2 NADH + 2 H+ (R00937, EC 1.5.1.3). Catalysed by dihydrofolate reductase: folA.
  Folate => Tetrahydrofolate. Tetrahydrofolate + 2 NADP+ <=> Folate + 2 NADPH + 2 H+ (R00940, EC 1.5.1.3). Catalysed by dihydrofolate reductase: folA.
  Folate <=> Dihydrofolate. Dihydrofolate + NAD+ <=> Folate + NADH + H+ (R02235, EC 1.5.1.3). Catalysed by dihydrofolate reductase: folA.
  Folate <=> Dihydrofolate. Dihydrofolate + NADP+ <=> Folate + NADPH + H+ (R02236, EC 1.5.1.3). Catalysed by dihydrofolate reductase: folA.

Other genes on the map:
  gcvP (t2971): glycine dehydrogenase [K00281; EC 1.4.4.2]
  lpdA (t0160): dihydrolipoamide dehydrogenase [K00382; EC 1.8.1.4]
  gcvH (t2972): glycine cleavage system H protein [K02437]

Compounds on the reference map, across all species:
ATP; S-Adenosyl-L-methionine; S-Adenosyl-L-homocysteine; Glycine; L-Serine; L-Methionine; L-Cysteine; Tetrahydrofolate; Choline; 5,10-Methylenetetrahydrofolate; L-Homocysteine; Adenosine; Sarcosine; 10-Formyltetrahydrofolate; dTMP; dUMP; Dihydrofolate; 5-Methyltetrahydrofolate; 5,10-Methenyltetrahydrofolate; Folate; Betaine aldehyde; 5-Formiminotetrahydrofolate; Betaine; N,N-Dimethylglycine; L-Cystathionine; Folinic acid

Modules complete in this genome:
  Tetrahydrofolate biosynthesis, GTP => THF (M00126)
  Glycine cleavage system (M00621)

Related pathways:
  Glycine, serine and threonine metabolism; Cysteine and methionine metabolism; Folate biosynthesis
